Path2Models BMID000000142139: Fructose and mannose metabolism
Organism: Cronobacter sakazakii SP291
22 reactions and 27 genes.
The model assigns no subsystems; reactions are grouped by the KEGG pathway of their KEGG reaction, so a group may be only a fragment of its pathway. Arrows are two-way because the pipeline did not curate directions.

1. D-fructose-1,6-bisphosphate D-glyceraldehyde-3-phosphate-lyase (glycerone-phosphate-forming) (MNXR2184_i), EC 4.1.2.13
   D-fructofuranose 1,6-bisphosphate(4-) ⇌ D-glyceraldehyde 3-phosphate + glycerone phosphate  (intracellular)
   Genes: CSSP291_02105 or CSSP291_05410

2. D-glyceraldehyde-3-phosphate aldose-ketose-isomerase (MNXR5115_i), EC 5.3.1.1
   glycerone phosphate ⇌ D-glyceraldehyde 3-phosphate  (intracellular)
   Genes: CSSP291_17955

3. D-Fructose 1-phosphate D-glyceraldehyde-3-phosphate-lyase (MNXR2185_i), EC 4.1.2.13
   D-glyceraldehyde + glycerone phosphate ⇌ D-fructofuranose 1-phosphate(2-)  (intracellular)
   Genes: CSSP291_02105 or CSSP291_05410

4. Protein-N(pai)-phosphohistidine:sugar N(pai)-phosphotransferase (MNXR59461_i), EC 2.7.1.69
   2 H(+) + Protein histidine + D-fructofuranose 1-phosphate(2-) ⇌ beta-D-fructofuranose + Protein N(pi)-phospho-L-histidine  (intracellular)
   Genes: CSSP291_05105 or CSSP291_05115 or CSSP291_15290

5. Protein-N(pai)-phosphohistidine:sugar N(pai)-phosphotransferase (MNXR35750_i), EC 2.7.1.69
   2 H(+) + Protein histidine + D-sorbitol-6-phosphate ⇌ D-mannitol + Protein N(pi)-phospho-L-histidine  (intracellular)
   Genes: CSSP291_17920

6. Protein-N(pai)-phosphohistidine:sugar N(pai)-phosphotransferase (MNXR15097_i), EC 2.7.1.69
   2 H(+) + D-mannopyranose 6-phosphate(2-) + Protein histidine ⇌ D-mannopyranose + Protein N(pi)-phospho-L-histidine  (intracellular)
   Genes: CSSP291_06995 or CSSP291_07000 or CSSP291_07005

7. ATP:D-mannose 6-phosphotransferase (MNXR2949_i), EC 2.7.1.1, 2.7.1.7
   H(+) + D-mannopyranose 6-phosphate(2-) + ADP ⇌ D-mannopyranose + ATP  (intracellular)
   Genes: CSSP291_06995 or CSSP291_07000 or CSSP291_07005

8. alpha-D-Glucose aldose-ketose-isomerase (MNXR59201_i), EC 5.3.1.5
   alpha-D-glucose ⇌ beta-D-fructofuranose  (intracellular)
   Genes: CSSP291_19280

9. ATP:D-fructose 6-phosphotransferase (MNXR35952_i), EC 2.7.1.1, 2.7.1.4
   H(+) + ADP + beta-D-fructofuranose 6-phosphate(2-) ⇌ beta-D-fructofuranose + ATP  (intracellular)
   Genes: CSSP291_13840 or CSSP291_16375

10. ATP:D-fructose 1-phosphotransferase (MNXR20480_i), EC 2.7.1.3
   H(+) + ADP + D-fructofuranose 1-phosphate(2-) ⇌ beta-D-fructofuranose + ATP  (intracellular)
   Genes: CSSP291_05105 or CSSP291_05115 or CSSP291_15290

11. ATP:D-fructose-1-phosphate 6-phosphotransferase (MNXR2301_i), EC 2.7.1.56
   H(+) + D-fructofuranose 1,6-bisphosphate(4-) + ADP ⇌ ATP + D-fructofuranose 1-phosphate(2-)  (intracellular)
   Genes: CSSP291_05110

12. L-Rhamnulose-1-phosphate lactaldehyde-lyase (MNXR4634_i), EC 4.1.2.19
   (S)-lactaldehyde + glycerone phosphate ⇌ L-rhamnulose 1-phosphate(2-)  (intracellular)
   Genes: CSSP291_17790

13. ATP:L-rhamnulose 1-phosphotransferase (MNXR4631_i), EC 2.7.1.5
   H(+) + L-rhamnulose 1-phosphate(2-) + ADP ⇌ L-rhamnulose + ATP  (intracellular)
   Genes: CSSP291_17780

14. L-Rhamnose ketol-isomerase (MNXR4630_i), EC 5.3.1.14
   L-rhamnulose ⇌ L-rhamnopyranose  (intracellular)
   Genes: CSSP291_17785

15. ATP:D-fructose-6-phosphate 1-phosphotransferase (MNXR39694_i), EC 2.7.1.11
   H(+) + D-fructofuranose 1,6-bisphosphate(4-) + ADP ⇌ ATP + beta-D-fructofuranose 6-phosphate(2-)  (intracellular)
   Genes: CSSP291_10135 or CSSP291_19120 or CSSP291_01110 or CSSP291_17935

16. D-Fructose-1,6-bisphosphate 1-phosphohydrolase (MNXR39683_i), EC 3.1.3.11
   H2O + D-fructofuranose 1,6-bisphosphate(4-) ⇌ beta-D-fructofuranose 6-phosphate(2-) + phosphate  (intracellular)
   Genes: CSSP291_01110 or CSSP291_17935 or CSSP291_10135 or CSSP291_19120

17. D-Mannitol-1-phosphate:NAD+ 5-oxidoreductase (MNXR35749_i), EC 1.1.1.140, 1.1.1.17
   H(+) + NADH(2-) + beta-D-fructofuranose 6-phosphate(2-) ⇌ NAD(+) + D-sorbitol-6-phosphate  (intracellular)
   Genes: CSSP291_17925

18. D-mannose-6-phosphate aldose-ketose-isomerase (MNXR35641_i), EC 5.3.1.8
   beta-D-fructofuranose 6-phosphate(2-) ⇌ D-mannopyranose 6-phosphate(2-)  (intracellular)
   Genes: CSSP291_08170 or CSSP291_09395

19. diphosphate:D-fructose-6-phosphate 1-phosphotransferase (MNXR39690_i), EC 2.7.1.90
   H(+) + D-fructofuranose 1,6-bisphosphate(4-) + phosphate ⇌ diphosphate(3-) + beta-D-fructofuranose 6-phosphate(2-)  (intracellular)
   Genes: CSSP291_01110 or CSSP291_10135 or CSSP291_17935 or CSSP291_19120

20. GDP-L-fucose:NADP+ 4-oxidoreductase (3,5-epimerizing) (MNXR2597_i), EC 1.1.1.271
   H(+) + GDP-4-dehydro-6-deoxy-alpha-D-mannose(2-) + NADPH ⇌ GDP-beta-L-fucose(2-) + NADP(+)  (intracellular)
   Genes: CSSP291_05550

21. GDP-mannose 4,6-hydro-lyase (GDP-4-dehydro-6-deoxy-D-mannose-forming) (MNXR2783_i), EC 4.2.1.47
   H2O + GDP-4-dehydro-6-deoxy-alpha-D-mannose(2-) ⇌ GDP-alpha-D-mannose  (intracellular)
   Genes: CSSP291_05545

22. alpha-D-mannosyl-3-phosphoglycerate phosphohydrolase (MNXR7333_i), EC 3.1.3.70
   2-(alpha-D-mannosyl)-D-glycerate + phosphate ⇌ 2-(alpha-D-mannosyl)-3-phosphonatoglycerate(3-) + H2O  (intracellular)
   Genes: CSSP291_05880